D-Arginine and D-ornithine metabolism in an organism or community that the file does not name
Subsystem of S3_minglc_871_04-11-2021 (andreas-wagner-uzh/community-assembly-2022), a genome-scale metabolic model of an organism or community that the file does not name. It holds 6 reactions.
The model file names no subsystems; reactions are grouped by the subsystem or pathway that their identifiers have in BiGG, VMH, KEGG or MetaCyc, so a group may be only a fragment of its pathway.

1. D-Arginine amidinohydrolase (R02458)
   H2O + D-Arginine -> urea + D-Ornithine  (cytosol)

2. D-Ornithine 4,5-aminomutase (R02461)
   D-Ornithine <-> 2,4-Diaminopentanoate  (cytosol)

3. D-threo-2,4-diaminopentanoate:NAD+ oxidoreductase (deaminating) (R04200)
   H2O + NAD + 2,4-Diaminopentanoate <-> NADH + NH3 + H+ + 2-Amino-4-oxopentanoate  (cytosol)

4. D-Ornithine:oxygen oxidoreductase (deaminating) (R02457)
   H2O + O2 + D-Ornithine -> NH3 + H2O2 + 2-Oxo-5-aminovalerate  (cytosol)

5. L-Ornithine racemase (R00672)
   Ornithine <-> D-Ornithine  (cytosol)

6. D-Arginine:oxygen oxidoreductase (deaminating) (R02923)
   H2O + O2 + D-Arginine -> NH3 + H2O2 + 2-Oxo-5-guanidinopentanoate  (cytosol)